output_pathwaytools_IAI1 (PaulineGHG/aucomana): genome-scale metabolic model of an organism or community that the file does not name
File output_pathwaytools_IAI1.sbml in the GitHub repository PaulineGHG/aucomana.

The model has 1812 reactions, 2079 metabolites and 1260 genes. Metabolites by compartment: cytosol 2020, extracellular 59.

Subsystems (reactions, genes):
- Reactions with no subsystem: 590, 533
- oleate beta-oxidation: 33, 15
- palmitate biosynthesis II (type II fatty acid synthase): 29, 7
- tRNA charging: 21, 25
- streptorubin B biosynthesis: 19, 6
- mycolate biosynthesis: 18, 8
- mixed acid fermentation: 16, 37
- purine nucleobases degradation II (anaerobic): 15, 18
- heterolactic fermentation: 15, 30
- oleate biosynthesis IV (anaerobic): 14, 6
- gluconeogenesis I: 13, 19
- superpathway of pyrimidine deoxyribonucleotides de novo biosynthesis (E. coli): 13, 10
- Bifidobacterium shunt: 12, 21
- glycolysis I (from glucose 6-phosphate): 12, 19
- tetradecanoate biosynthesis (mitochondria): 12, 2
- Calvin-Benson-Bassham cycle: 11, 12
- glycolysis III (from glucose): 11, 17
- glycolysis II (from fructose 6-phosphate): 11, 18
- 8-amino-7-oxononanoate biosynthesis I: 11, 10
- formaldehyde assimilation III (dihydroxyacetone cycle): 10, 14
- TCA cycle I (prokaryotic): 10, 19
- peptidoglycan recycling I: 10, 14
- (S)-lactate fermentation to propanoate, acetate and hydrogen: 10, 23
- L-histidine biosynthesis: 10, 8
- Rubisco shunt: 9, 14
- methylerythritol phosphate pathway II: 9, 8
- methylerythritol phosphate pathway I: 9, 8
- gluconeogenesis II (Methanobacterium thermoautotrophicum): 9, 15
- gluconeogenesis III: 9, 16
- methylaspartate cycle: 9, 17
- reductive TCA cycle I: 9, 16
- L-lysine biosynthesis I: 9, 12
- phenylacetate degradation I (aerobic): 9, 13
- lipid IVA biosynthesis (P. gingivalis): 9, 7
- TCA cycle II (plants and fungi): 8, 17
- TCA cycle III (animals): 8, 17
- glycolysis IV (plant cytosol): 8, 15
- formaldehyde assimilation I (serine pathway): 8, 12
- tRNA processing: 8, 5
- octanoyl-[acyl-carrier protein] biosynthesis (mitochondria, yeast): 8, 5
- L-arginine biosynthesis II (acetyl cycle): 8, 10
- L-arginine biosynthesis III (via N-acetyl-L-citrulline): 8, 10
- partial TCA cycle (obligate autotrophs): 8, 14
- TCA cycle V (2-oxoglutarate synthase): 8, 16
- TCA cycle VI (Helicobacter): 8, 15
- pyrimidine deoxyribonucleotides de novo biosynthesis I: 8, 8
- UDP-N-acetylmuramoyl-pentapeptide biosynthesis I (meso-diaminopimelate containing): 8, 9
- enterobactin biosynthesis: 8, 6
- palmitoleate biosynthesis I (from (5Z)-dodec-5-enoate): 8, 6
- 4-hydroxyphenylacetate degradation: 7, 7
- folate transformations I: 7, 7
- formaldehyde assimilation II (assimilatory RuMP Cycle): 7, 10
- Entner-Doudoroff pathway I: 7, 13
- superpathway of glucose and xylose degradation: 7, 14
- ethylene biosynthesis V (engineered): 7, 11
- glycolysis V (Pyrococcus): 7, 12
- UDP-N-acetylmuramoyl-pentapeptide biosynthesis II (lysine-containing): 7, 8
- superpathway of fermentation (Chlamydomonas reinhardtii): 7, 24
- L-isoleucine biosynthesis I (from threonine): 7, 12
- 3-hydroxypropanoate/4-hydroxybutanate cycle: 7, 16
- reductive TCA cycle II: 7, 14
- TCA cycle VII (acetate-producers): 7, 13
- TCA cycle IV (2-oxoglutarate decarboxylase): 7, 14
- fatty acid beta-oxidation I: 7, 10
- C4 photosynthetic carbon assimilation cycle, PEPCK type: 7, 6
- UMP biosynthesis II: 7, 16
- pyrimidine deoxyribonucleotides de novo biosynthesis III: 7, 7
- pyrimidine deoxyribonucleotides de novo biosynthesis II: 7, 6
- N10-formyl-tetrahydrofolate biosynthesis: 7, 8
- folate transformations II: 7, 8
- flavin biosynthesis I (bacteria and plants): 7, 6
- pyridoxal 5'-phosphate biosynthesis I: 7, 7
- C4 photosynthetic carbon assimilation cycle, NAD-ME type: 6, 6
- anaerobic energy metabolism (invertebrates, mitochondrial): 6, 10
- L-leucine biosynthesis: 6, 5
- ubiquinol-8 biosynthesis (prokaryotic): 6, 7
- 2-carboxy-1,4-naphthoquinol biosynthesis: 6, 6
- TCA cycle VIII (Chlamydia): 6, 14
- glycerol degradation to butanol: 6, 11
- Entner-Doudoroff pathway III (semi-phosphorylative): 6, 9
- pyridoxal 5'-phosphate salvage II (plants): 6, 4
- (5Z)-dodecenoate biosynthesis I: 6, 7
- glyoxylate cycle: 6, 9
- purine ribonucleosides degradation: 6, 4
- (aminomethyl)phosphonate degradation: 6, 12
- inosine-5'-phosphate biosynthesis I: 6, 5
- L-tryptophan biosynthesis: 6, 5
- L-arginine biosynthesis IV (archaebacteria): 6, 8
- L-lysine biosynthesis III: 6, 7
- L-lysine biosynthesis II: 6, 8
- L-lysine biosynthesis VI: 6, 8
- L-methionine biosynthesis II (plants): 6, 5
- UDP-N-acetylmuramoyl-pentapeptide biosynthesis III (meso-diaminopimelate containing): 6, 7
- flavin biosynthesis III (fungi): 6, 6
- ppGpp biosynthesis: 6, 4
- starch biosynthesis: 6, 5
- tetrapyrrole biosynthesis I (from glutamate): 6, 7
- L-citrulline biosynthesis: 6, 14
- adenosine nucleotides degradation I: 6, 6
- NAD de novo biosynthesis I (from aspartate): 6, 5
- lipid IVA biosynthesis: 6, 7
- NAD salvage pathway I (PNC VI cycle): 6, 5
- pyridine nucleotide cycling (plants): 6, 6
- ethylene biosynthesis III (microbes): 6, 4
- Ac/N-end rule pathway: 6, 1
- lipid IVA biosynthesis (P. putida): 6, 7
- 1,3-propanediol biosynthesis (engineered): 5, 7
- 3-phenylpropanoate and 3-(3-hydroxyphenyl)propanoate degradation to 2-hydroxypentadienoate: 5, 7
- purine nucleobases degradation I (anaerobic): 5, 9
- pentose phosphate pathway (non-oxidative branch) II: 5, 6
- pentose phosphate pathway (non-oxidative branch): 5, 6
- 3-methylbutanol biosynthesis (engineered): 5, 4
- 2-methylcitrate cycle I: 5, 5
- chorismate biosynthesis from 3-dehydroquinate: 5, 7
- 1-butanol autotrophic biosynthesis (engineered): 5, 10
- ADP-L-glycero-beta-D-manno-heptose biosynthesis: 5, 4
- (5Z)-dodecenoate biosynthesis II: 5, 7
- ethanolamine utilization: 5, 15
- L-ornithine biosynthesis I: 5, 6
- L-glutamine biosynthesis III: 5, 6
- adenosine nucleotides degradation II: 5, 5
- inosine-5'-phosphate biosynthesis II: 5, 5
- inosine-5'-phosphate biosynthesis III: 5, 5
- 5-aminoimidazole ribonucleotide biosynthesis II: 5, 5
- superpathway of 5-aminoimidazole ribonucleotide biosynthesis: 5, 5
- 5-aminoimidazole ribonucleotide biosynthesis I: 5, 5
- D-galacturonate degradation I: 5, 5
- glycogen degradation I: 5, 8
- L-arginine degradation II (AST pathway): 5, 5
- UMP biosynthesis I: 5, 7
- UMP biosynthesis III: 5, 7
- 3-hydroxypropanoate cycle: 5, 8
- type I lipoteichoic acid biosynthesis (S. aureus): 5, 6
- pyrimidine deoxyribonucleotides biosynthesis from CTP: 5, 7
- pyrimidine deoxyribonucleotides de novo biosynthesis IV: 5, 7
- adenosylcobalamin salvage from cobalamin: 5, 2
- superpathway of adenosylcobalamin salvage from cobinamide I: 5, 4
- adenosylcobinamide-GDP salvage from cobinamide I: 5, 2
- CMP-3-deoxy-D-manno-octulosonate biosynthesis: 5, 5
- L-methionine biosynthesis I: 5, 6
- thiazole component of thiamine diphosphate biosynthesis I: 5, 4
- sucrose biosynthesis I (from photosynthesis): 5, 8
- pyruvate fermentation to propanoate I: 5, 11
- stachyose degradation: 5, 6
- sucrose biosynthesis II: 5, 5
- glycogen degradation II: 5, 5
- glucose and glucose-1-phosphate degradation: 5, 5
- UDP-N-acetyl-D-galactosamine biosynthesis II: 5, 5
- L-threonine degradation I: 5, 7
- L-ascorbate degradation I (bacterial, anaerobic): 5, 41
- pyridoxal 5'-phosphate salvage I: 5, 3
- 4-amino-2-methyl-5-diphosphomethylpyrimidine biosynthesis II: 5, 5
- L-rhamnose degradation I: 5, 4
- stearate biosynthesis II (bacteria and plants): 5, 7
- peptidoglycan recycling II: 5, 8
- lipid IVA biosynthesis (2,3-diamino-2,3-dideoxy-D-glucopyranose-containing): 5, 5
- CDP-diacylglycerol biosynthesis III: 4, 4
- CDP-diacylglycerol biosynthesis II: 4, 4
- galactitol degradation: 4, 38
- L-ascorbate biosynthesis VI (engineered pathway): 4, 4
- phosphopantothenate biosynthesis I: 4, 4
- 2-methylcitrate cycle II: 4, 4
- GDP-mannose biosynthesis: 4, 5
- photosynthetic 3-hydroxybutanoate biosynthesis (engineered): 4, 9
- Entner-Doudoroff pathway II (non-phosphorylative): 4, 7
- fatty acid elongation -- saturated: 4, 7
- sucrose degradation III (sucrose invertase): 4, 5
- UDP-N-acetyl-D-glucosamine biosynthesis I: 4, 4
- acetylene degradation: 4, 13
- L-valine biosynthesis: 4, 9
- L-isoleucine biosynthesis III: 4, 9
- L-isoleucine biosynthesis IV: 4, 9
- pyruvate fermentation to hexanol (engineered): 4, 8
- fatty acid beta-oxidation II (peroxisome): 4, 9
- fatty acid beta-oxidation VI (peroxisome): 4, 9
- purine deoxyribonucleosides degradation I: 4, 2
- adenine and adenosine salvage III: 4, 4
- autoinducer AI-2 biosynthesis II (Vibrio): 4, 2
- autoinducer AI-2 biosynthesis I: 4, 2
- S-adenosyl-L-methionine salvage I: 4, 4
- nucleoside and nucleotide degradation (archaea): 4, 4
- glyphosate degradation III: 4, 4
- adenosine deoxyribonucleotides de novo biosynthesis II: 4, 6
- anaerobic energy metabolism (invertebrates, cytosol): 4, 7
- D-galactose degradation I (Leloir pathway): 4, 6
- L-arginine biosynthesis I (via L-ornithine): 4, 5
- urea cycle: 4, 5
- glyoxylate assimilation: 4, 7
- biotin-carboxyl carrier protein assembly: 4, 5
- L-carnitine degradation I: 4, 4
- reactive oxygen species degradation: 4, 6
- CDP-diacylglycerol biosynthesis I: 4, 4
- superpathway of adenosylcobalamin salvage from cobinamide II: 4, 4
- adenosylcobinamideGDP salvage from cobinamide II: 4, 2
- pyrimidine deoxyribonucleosides salvage: 4, 3
- biotin biosynthesis from 8-amino-7-oxononanoate I: 4, 3
- CMP-8-amino-3,8-dideoxy-D-manno-octulosonate biosynthesis: 4, 4
- pyrimidine deoxyribonucleotide phosphorylation: 4, 3
- D-fructuronate degradation: 4, 4
- coenzyme A biosynthesis I (prokaryotic): 4, 3
- guanosine deoxyribonucleotides de novo biosynthesis II: 4, 6
- flavin biosynthesis II (archaea): 4, 5
- dTDP-N-acetylthomosamine biosynthesis: 4, 4
- folate polyglutamylation: 4, 2
- formaldehyde oxidation VII (THF pathway): 4, 2
- sucrose degradation II (sucrose synthase): 4, 5
- fucose degradation: 4, 4
- incomplete reductive TCA cycle: 4, 11
- superpathway of glyoxylate cycle and fatty acid degradation: 4, 10
- D-galactarate degradation I: 4, 7
- photorespiration: 4, 7
- guanosine ribonucleotides de novo biosynthesis: 4, 4
- D-glucarate degradation I: 4, 8
- glycolate and glyoxylate degradation I: 4, 6
- NAD/NADP-NADH/NADPH cytosolic interconversion (yeast): 4, 4
- glycogen biosynthesis I (from ADP-D-Glucose): 4, 4
- UDP-N-acetyl-D-glucosamine biosynthesis II: 4, 4
- L-Ndelta-acetylornithine biosynthesis: 4, 3
- L-proline biosynthesis I: 4, 3
- glycine betaine degradation I: 4, 4
- guanosine nucleotides degradation III: 4, 6
- inosine 5'-phosphate degradation: 4, 6
- C4 photosynthetic carbon assimilation cycle, NADP-ME type: 4, 4
- NAD salvage pathway II (PNC IV cycle): 4, 3
- NAD salvage pathway V (PNC V cycle): 4, 4
- thiamine formation from pyrithiamine and oxythiamine (yeast): 4, 4
- thiamine salvage IV (yeast): 4, 4
- glycogen biosynthesis III (from alpha-maltose 1-phosphate): 4, 4
- heme b biosynthesis I (aerobic): 4, 4
- allantoin degradation IV (anaerobic): 4, 6
- peptidoglycan biosynthesis II (staphylococci): 4, 4
- peptidoglycan biosynthesis V (beta-lactam resistance): 4, 4
- peptidoglycan biosynthesis IV (Enterococcus faecium): 4, 4
- 8-oxo-(d)GTP detoxification I: 4, 1
- 8-oxo-(d)GTP detoxification II: 4, 1
- molybdopterin biosynthesis: 4, 5
- fatty acid salvage: 4, 9
- hypoglycin biosynthesis: 4, 4
- gondoate biosynthesis (anaerobic): 4, 6
- peptidoglycan maturation (meso-diaminopimelate containing): 4, 9
- Arg/N-end rule pathway (eukaryotic): 4, 1
- uracil degradation III: 4, 2
- ketogluconate metabolism: 3, 3
- chitin degradation to ethanol: 3, 4
- PWY1ZNC-1: 3, 4
- pentose phosphate pathway (partial): 3, 3
- ubiquinol-8 biosynthesis (eukaryotic): 3, 3
- 2-hydroxypenta-2,4-dienoate degradation: 3, 5
- citrate lyase activation: 3, 3
- L-selenocysteine biosynthesis I (bacteria): 3, 4
- 2-oxoglutarate decarboxylation to succinyl-CoA: 3, 3
- ketolysis: 3, 8
- sucrose degradation I (sucrose phosphotransferase): 3, 36
- sucrose degradation V (sucrose alpha-glucosidase): 3, 4
- N-acetyl-D-galactosamine degradation: 3, 7
- D-galactosamine and N-acetyl-D-galactosamine degradation: 3, 7
- drosopterin and aurodrosopterin biosynthesis: 3, 3
- 4-deoxy-L-threo-hex-4-enopyranuronate degradation: 3, 3
- formaldehyde oxidation I: 3, 4
- pentose phosphate pathway (oxidative branch) I: 3, 4
- pyruvate fermentation to ethanol I: 3, 10
- 2'-deoxy-alpha-D-ribose 1-phosphate degradation: 3, 6
- ethanol degradation II: 3, 7
- ethanol degradation IV: 3, 4
- L-lysine fermentation to acetate and butanoate: 3, 11
- pyruvate fermentation to acetate IV: 3, 9
- pyruvate fermentation to acetate II: 3, 8
- pyruvate fermentation to isobutanol (engineered): 3, 8
- pyruvate fermentation to (S)-acetoin: 3, 7
- L-isoleucine biosynthesis II: 3, 8
- L-glutamate degradation V (via hydroxyglutarate): 3, 9
- N-acetylneuraminate and N-acetylmannosamine degradation I: 3, 3
- purine deoxyribonucleosides degradation II: 3, 2
- adenine salvage: 3, 4
- adenine and adenosine salvage V: 3, 3
- L-cysteine biosynthesis VI (reverse transsulfuration): 3, 3
- adenosine ribonucleotides de novo biosynthesis: 3, 3
- L-threonine degradation III (to methylglyoxal): 3, 2
- L-arabinose degradation I: 3, 5
- dipicolinate biosynthesis: 3, 5
- L-homoserine biosynthesis: 3, 4
- beta-D-glucuronide and D-glucuronate degradation: 3, 2
- cardiolipin biosynthesis I: 3, 4
- L-phenylalanine biosynthesis I: 3, 4
- L-tyrosine biosynthesis I: 3, 4
- adenosylcobalamin biosynthesis from adenosylcobinamide-GDP I: 3, 3
- UTP and CTP dephosphorylation I: 3, 3
- UTP and CTP de novo biosynthesis: 3, 4
- pyrimidine deoxyribonucleosides degradation: 3, 4
- pyrimidine ribonucleosides salvage I: 3, 2
- D-arabinose degradation I: 3, 3
- D-galactonate degradation: 3, 3
- coenzyme A biosynthesis II (eukaryotic): 3, 3
- biotin biosynthesis from 8-amino-7-oxononanoate II: 3, 2
- vanchrobactin biosynthesis: 3, 3
- 2,3-dihydroxybenzoate biosynthesis: 3, 4
- tetrahydrofolate biosynthesis: 3, 4
- dTMP de novo biosynthesis (mitochondrial): 3, 4
- thiazole component of thiamine diphosphate biosynthesis II: 3, 3
- methyl ketone biosynthesis (engineered): 3, 5
- GDP-L-fucose biosynthesis I (from GDP-D-mannose): 3, 3
- bacterial bioluminescence: 3, 5
- all-trans-farnesol biosynthesis: 3, 2
- bisabolene biosynthesis (engineered): 3, 2
- trans, trans-farnesyl diphosphate biosynthesis: 3, 2
- D-sorbitol degradation I: 3, 3
- sucrose degradation IV (sucrose phosphorylase): 3, 4
- mannitol cycle: 3, 3
- GABA shunt: 3, 5
- D-galactose detoxification: 3, 4
- pectin degradation II: 3, 2
- glycine cleavage: 3, 3
- glycine biosynthesis II: 3, 3
- GDP-L-colitose biosynthesis: 3, 1
- glucosylglycerol biosynthesis: 3, 3
- chitin derivatives degradation: 3, 4
- 6-hydroxymethyl-dihydropterin diphosphate biosynthesis I: 3, 4
- 6-hydroxymethyl-dihydropterin diphosphate biosynthesis III (Chlamydia): 3, 4
- toxoflavin biosynthesis: 3, 2
- guanosine nucleotides degradation II: 3, 5
- heme b biosynthesis II (oxygen-independent): 3, 3
- superpathway of nicotine biosynthesis: 3, 3
- nicotine biosynthesis: 3, 3
- L-lyxose degradation: 3, 6
- L-ascorbate degradation II (bacterial, aerobic): 3, 7
- superpathway of (Kdo)2-lipid A biosynthesis: 3, 2
- NAD(P)/NADPH interconversion: 3, 11
- NAD biosynthesis from 2-amino-3-carboxymuconate semialdehyde: 3, 3
- aerobic respiration III (alternative oxidase pathway): 3, 14
- nitrate reduction X (dissimilatory, periplasmic): 3, 16
- tetrapyrrole biosynthesis II (from glycine): 3, 3
- L-citrulline degradation: 3, 6
- PWY-8187: 3, 2
- L-serine biosynthesis I: 3, 3
- L-phenylalanine degradation IV (mammalian, via side chain): 3, 4
- L-cysteine biosynthesis VII (from S-sulfo-L-cysteine): 3, 2
- heme b biosynthesis V (aerobic): 3, 3
- 3,8-divinyl-chlorophyllide a biosynthesis III (aerobic, light independent): 3, 3
- 3,8-divinyl-chlorophyllide a biosynthesis I (aerobic, light-dependent): 3, 3
- cyanate degradation: 3, 3
- cinnamate and 3-hydroxycinnamate degradation to 2-hydroxypentadienoate: 3, 5
- xyloglucan degradation II (exoglucanase): 3, 2
- seleno-amino acid biosynthesis (plants): 3, 4
- L-proline degradation I: 3, 1
- guadinomine B biosynthesis: 3, 5
- lipoate biosynthesis and incorporation (yeast): 3, 1
- L-serine degradation: 3, 3
- D-serine degradation: 3, 1
- L-cysteine degradation II: 3, 1
- L-tryptophan degradation II (via pyruvate): 3, 1
- luteolin triglucuronide degradation: 3, 2
- lipoprotein posttranslational modification: 3, 3
- biotin biosynthesis from 8-amino-7-oxononanoate III: 3, 2
- protein S-nitrosylation and denitrosylation: 3, 1
- arsenic detoxification (yeast): 3, 1
- arsenate detoxification I: 3, 2
- cytochrome c biogenesis (system I type): 3, 3
- dipyrromethane cofactor biosynthesis: 3, 1
- benzoyl-CoA degradation I (aerobic): 3, 8
- formaldehyde oxidation II (glutathione-dependent): 3, 3
- pyruvate fermentation to acetoin III: 3, 1
- guanosine nucleotides degradation I: 3, 5
- pyruvate decarboxylation to acetyl CoA: 3, 3
- queuosine biosynthesis: 3, 3
- tRNA-uridine 2-thiolation and selenation (bacteria): 3, 4
- putrescine degradation II: 3, 3
- fructoselysine and psicoselysine degradation: 3, 3
- lipid A-core biosynthesis (E. coli K-12): 3, 4
- muropeptide degradation: 3, 3
- thiamine salvage II: 3, 3
- glycerol-3-phosphate shuttle: 2, 4
- photosynthesis light reactions: 2, 2
- oxalate degradation VI: 2, 4
- oxalate degradation III: 2, 4
- tetrahydropteridine recycling: 2, 2
- nitrate reduction IV (dissimilatory): 2, 12
- assimilatory sulfate reduction I: 2, 3
- phosphopantothenate biosynthesis III (archaebacteria): 2, 2
- peptidoglycan biosynthesis III (mycobacteria): 2, 3
- L-selenocysteine biosynthesis II (archaea and eukaryotes): 2, 2
- 3-dehydroquinate biosynthesis I: 2, 4
- acetyl-CoA fermentation to butanoate: 2, 6
- ethylmalonyl-CoA pathway: 2, 6
- ketogenesis: 2, 6
- acyl carrier protein metabolism: 2, 4
- vancomycin resistance I: 2, 3
- threo-tetrahydrobiopterin biosynthesis: 2, 2
- erythro-tetrahydrobiopterin biosynthesis I: 2, 2
- CMP-legionaminate biosynthesis I: 2, 2
- superpathway of glycolysis and the Entner-Doudoroff pathway: 2, 3
- PWY-8254: 2, 1
- molybdenum cofactor biosynthesis: 2, 2
- ethanol degradation I: 2, 7
- L-threonine degradation IV: 2, 4
- 2-deoxy-D-ribose degradation I: 2, 4
- pyruvate fermentation to ethanol III: 2, 7
- ethanol degradation III: 2, 2
- acetate and ATP formation from acetyl-CoA I: 2, 6
- methanogenesis from acetate: 2, 6
- gallate degradation III (anaerobic): 2, 6
- pyruvate fermentation to (R)-acetoin I: 2, 6
- pyruvate fermentation to butanol I: 2, 8
- isoprene biosynthesis II (engineered): 2, 6
- glutaryl-CoA degradation: 2, 8
- mevalonate pathway III (archaea): 2, 6
- pyruvate fermentation to butanol II (engineered): 2, 8
- 2-methylpropene degradation: 2, 8
- crotonate fermentation (to acetate and cyclohexane carboxylate): 2, 8
- mevalonate pathway II (archaea): 2, 6
- (R)- and (S)-3-hydroxybutanoate biosynthesis (engineered): 2, 8
- mevalonate pathway I: 2, 6
- methyl tert-butyl ether degradation: 2, 8
- pyruvate fermentation to butanoate: 2, 8
- mevalonate pathway IV (archaea): 2, 6
- 2-deoxy-D-ribose degradation II: 2, 7
- PWY66-429: 2, 4
- L-cysteine biosynthesis I: 2, 3
- fatty acid beta-oxidation (peroxisome, yeast): 2, 4
- 4-aminobenzoate biosynthesis: 2, 3
- adenine and adenosine salvage II: 2, 2
- adenine and adenosine salvage I: 2, 2
- sulfate activation for sulfonation: 2, 3
- adenosine deoxyribonucleotides de novo biosynthesis: 2, 5
- putrescine biosynthesis I: 2, 3
- L-arginine degradation III (arginine decarboxylase/agmatinase pathway): 2, 3
- L-threonine degradation II: 2, 2
- pyruvate fermentation to ethanol II: 2, 6
- trehalose degradation VI (periplasmic): 2, 4
- allantoin degradation to ureidoglycolate II (ammonia producing): 2, 2
- allantoin degradation to ureidoglycolate I (urea producing): 2, 2
- phenylethylamine degradation I: 2, 2
- phenylethanol biosynthesis: 2, 5
- putrescine degradation IV: 2, 1
- spermidine biosynthesis III: 2, 3
- nitric oxide biosynthesis II (mammals): 2, 2
- L-glutamate degradation II: 2, 2
- L-asparagine degradation III (mammalian): 2, 3
- L-aspartate degradation II: 2, 3
- superpathway of L-aspartate and L-asparagine biosynthesis: 2, 3
- ectoine biosynthesis: 2, 4
- platensimycin biosynthesis: 2, 4
- L-methionine biosynthesis IV: 2, 4
- spermidine biosynthesis II: 2, 4
- 3-dehydroquinate biosynthesis II (archaea): 2, 4
- grixazone biosynthesis: 2, 4
- norspermidine biosynthesis: 2, 4
- glycine betaine biosynthesis III (plants): 2, 1
- glycine betaine biosynthesis I (Gram-negative bacteria): 2, 2
- choline degradation IV: 2, 1
- choline degradation I: 2, 2
- L-isoleucine biosynthesis V: 2, 2
- L-leucine degradation I: 2, 2
- L-alanine biosynthesis I: 2, 2
- superoxide radicals degradation: 2, 5
- CMP phosphorylation: 2, 2
- citrate degradation: 2, 3
- cobalamin salvage (eukaryotic): 2, 1
- adenosylcobalamin biosynthesis from adenosylcobinamide-GDP II: 2, 2
- adenosylcobinamide-GDP biosynthesis from cobyrinate a,c-diamide: 2, 2
- starch degradation III: 2, 2
- homocysteine and cysteine interconversion: 2, 3
- pyrimidine ribonucleosides salvage III: 2, 4
- pyrimidine ribonucleosides salvage II: 2, 4
- pyrimidine ribonucleosides degradation: 2, 3
- purine deoxyribonucleosides salvage: 2, 1
- L-glucose degradation: 2, 2
- 3,6-anhydro-alpha-L-galactopyranose degradation: 2, 2
- guanosine deoxyribonucleotides de novo biosynthesis I: 2, 5
- acinetobactin biosynthesis: 2, 3
- vibriobactin biosynthesis: 2, 3
- bacillibactin biosynthesis: 2, 3
- anguibactin biosynthesis: 2, 3
- sophorosyloxydocosanoate deacetylation: 2, 1
- hydrogen to dimethyl sulfoxide electron transfer: 2, 7
- formate to dimethyl sulfoxide electron transfer: 2, 9
- dTDP-6-deoxy-alpha-D-allose biosynthesis: 2, 2
- dTDP-D-olivose, dTDP-D-oliose and dTDP-D-mycarose biosynthesis: 2, 2
- dTDP-3-acetamido-alpha-D-fucose biosynthesis: 2, 2
- dTDP-L-mycarose biosynthesis: 2, 2
- dTDP-beta-L-4-epi-vancosamine biosynthesis: 2, 2
- dTDP-D-beta-fucofuranose biosynthesis: 2, 2
- dTDP-N-acetylviosamine biosynthesis: 2, 2
- dTDP-D-desosamine biosynthesis: 2, 2
- dTDP-4-O-demethyl-beta-L-noviose biosynthesis: 2, 2
- dTDP-3-acetamido-3,6-dideoxy-alpha-D-glucose biosynthesis: 2, 2
- dTDP-L-rhamnose biosynthesis: 2, 2
- dTDP-L-megosamine biosynthesis: 2, 2
- dTDP-beta-L-digitoxose biosynthesis: 2, 2
- dTDP-L-daunosamine biosynthesis: 2, 2
- dTDP-D-ravidosamine and dTDP-4-acetyl-D-ravidosamine biosynthesis: 2, 2
- dTDP-D-forosamine biosynthesis: 2, 2
- dTDP-alpha-D-mycaminose biosynthesis: 2, 2
- dTDP-L-olivose biosynthesis: 2, 2
- pyrimidine deoxyribonucleotides dephosphorylation: 2, 2
- unsaturated, even numbered fatty acid beta-oxidation: 2, 4
- polyphosphate metabolism: 2, 3
- flavin biosynthesis IV (mammalian): 2, 1
- 5,6-dimethylbenzimidazole biosynthesis I (aerobic): 2, 4
- formate to trimethylamine N-oxide electron transfer: 2, 8
- nitrate reduction III (dissimilatory): 2, 15
- formate to nitrite electron transfer: 2, 7
- stellatic acid biosynthesis: 2, 1
- enterobacterial common antigen biosynthesis: 2, 2
- lactate biosynthesis (archaea): 2, 3
- 4-aminobutanoate degradation III: 2, 4
- 4-aminobutanoate degradation I: 2, 3
- tetrahydrofolate salvage from 5,10-methenyltetrahydrofolate: 2, 2
- UDP-alpha-D-glucose biosynthesis I: 2, 2
- trehalose degradation I (low osmolarity): 2, 2
- trehalose degradation V: 2, 2
- trehalose degradation II (cytosolic): 2, 3
- GDP-glucose biosynthesis: 2, 2
- sorbitol biosynthesis II: 2, 1
- glucose degradation (oxidative): 2, 2
- N-acetylglucosamine degradation I: 2, 3
- L-glutamate biosynthesis I: 2, 11
- glutathione-peroxide redox reactions: 2, 2
- glutathione biosynthesis: 2, 3
- L-ornithine biosynthesis II: 2, 2
- glycerol degradation I: 2, 4
- glycolate and glyoxylate degradation II: 2, 4
- glycerophosphodiester degradation: 2, 5
- PWY-5386-1: 2, 2
- methylglyoxal degradation I: 2, 2
- mono-trans, poly-cis decaprenyl phosphate biosynthesis: 2, 2
- 6-hydroxymethyl-dihydropterin diphosphate biosynthesis IV (Plasmodium): 2, 2
- guanine and guanosine salvage: 2, 3
- tetrahydromethanopterin biosynthesis: 2, 3
- 6-hydroxymethyl-dihydropterin diphosphate biosynthesis II (Methanocaldococcus): 2, 3
- 3,8-divinyl-chlorophyllide a biosynthesis II (anaerobic): 2, 2
- S-adenosyl-L-methionine cycle II: 2, 2
- L-methionine biosynthesis III: 2, 2
- L-threonine biosynthesis: 2, 2
- D-glucosaminate degradation: 2, 34
- Entner-Doudoroff shunt: 2, 2
- 2-deoxy-D-glucose 6-phosphate degradation: 2, 1
- UDP-N-acetyl-D-galactosamine biosynthesis III: 2, 2
- methylglyoxal degradation V: 2, 3
- N-end rule pathway I (prokaryotic): 2, 1
- fatty acid biosynthesis initiation I: 2, 4